Organism: Roseburia inulinivorans DSM 16841
Category: Metabolite Pathway / Metabolic
Propagated by homology from SMP0002083

Description:
The salvage of adenine begins with adenine being transporter into the cytosol through a adeP hydrogen symporter. Once in the cytosol adenine is degraded by reacting with a ribose-1-phosphate through an adenosine phosphorylase resulting in the release of a phosphate and adenosine. Adenosine is then deaminated by reacting with water, a hydrogen ion and an adenosine deaminase resulting in the release of an ammonium and a inosine . Inosine can then be phosphorylated through an ATP driven inosine kinase resulting in the release of an ADP, a hydrogen ion and a IMP

Pathway: Adenine and Adenosine Salvage II (SMP0646506)